Styrene degradation in Streptococcus suis SC070731
Subsystem of Path2Models BMID000000142208, a genome-scale metabolic model of Streptococcus suis SC070731. It holds 2 reactions and 1 gene.
The model assigns no subsystems; reactions are grouped by the KEGG pathway of their KEGG reaction, so a group may be only a fragment of its pathway. Arrows are two-way because the pipeline did not curate directions.

- H(+) + H2O + 2-phenylacetamide <-> H(+) + NH4(+) + phenylacetate in the intracellular. 2-phenylacetamide amidohydrolase (EC 3.5.1.4), encoded by NJAUSS_0291. KEGG R02540.
- H2O + acrylamide <-> acrylate + NH4(+) in the intracellular. R05551 (EC 3.5.1.4, 3.5.1.49), encoded by NJAUSS_0291. KEGG R05551.